modelKMX_COL (edkerk/pcSecYeastSpecies): Reactions with no subsystem (part 15 of 107)
Organism: an organism or community that the file does not name
17128 reactions and 738 genes.

reaction | equation | compartment | EC | gene rule | PMID
D-Proline:oxygen oxidoreductase | oxygen + D-proline → hydrogen peroxide + 1-pyrroline-2-carboxylate | cytoplasm | - | KLMA_30640 | -
4-Guanidinobutanamide amidohydrolase | H2O + 4-guanidinobutanamide → ammonium + 4-guanidinobutanoic acid | cytoplasm | - | KLMA_50328 | -
4-Guanidinobutanamide amidohydrolase | H2O + 4-guanidinobutanamide → ammonium + 4-guanidinobutanoic acid | cytoplasm | - | KLMA_20827 | -
4-Guanidinobutanamide amidohydrolase | H2O + 4-guanidinobutanamide → ammonium + 4-guanidinobutanoic acid | cytoplasm | - | KLMA_20834 | -
4-Guanidinobutanamide amidohydrolase | H2O + 4-guanidinobutanamide → ammonium + 4-guanidinobutanoic acid | cytoplasm | - | KLMA_80318 | -
1H-Imidazole-4-ethanamine:oxygen oxidoreductase (deaminating) (copper-containing) | H+ + H2O + oxygen + histamine → hydrogen peroxide + ammonium + imidazole-4-acetaldehyde | cytoplasm | - | KLMA_60327 | -
2-phenylacetamide amidohydrolase | H2O + 2-phenylacetamide → ammonium + phenylacetic acid | cytoplasm | - | KLMA_50328 | -
2-phenylacetamide amidohydrolase | H2O + 2-phenylacetamide → ammonium + phenylacetic acid | cytoplasm | - | KLMA_20827 | -
2-phenylacetamide amidohydrolase | H2O + 2-phenylacetamide → ammonium + phenylacetic acid | cytoplasm | - | KLMA_20834 | -
2-phenylacetamide amidohydrolase | H2O + 2-phenylacetamide → ammonium + phenylacetic acid | cytoplasm | - | KLMA_80318 | -
Indole-3-acetamide amidohydrolase | H2O + (indol-3-yl)acetamide → ammonium + indole-3-acetate | cytoplasm | - | KLMA_50328 | -
Indole-3-acetamide amidohydrolase | H2O + (indol-3-yl)acetamide → ammonium + indole-3-acetate | cytoplasm | - | KLMA_20827 | -
Indole-3-acetamide amidohydrolase | H2O + (indol-3-yl)acetamide → ammonium + indole-3-acetate | cytoplasm | - | KLMA_20834 | -
Indole-3-acetamide amidohydrolase | H2O + (indol-3-yl)acetamide → ammonium + indole-3-acetate | cytoplasm | - | KLMA_80318 | -
substrate,reduced-flaboprotein:oxygen oxidoreductase (RH-hydroxylating or -epoxidizing) | oxygen + melatonin + reduced flavoprotein → H2O + 6-hydroxymelatonin + oxidized flavoprotein | cytoplasm | - | KLMA_10298 | -
gamma-Amino-gamma-cyanobutanoate aminohydrolase | H+ + 2 H2O + gamma-amino-gamma-cyanobutanoate → ammonium + DL-glutamate | cytoplasm | - | KLMA_60032 | -
gamma-Amino-gamma-cyanobutanoate aminohydrolase | H+ + 2 H2O + gamma-amino-gamma-cyanobutanoate → ammonium + DL-glutamate | cytoplasm | - | KLMA_30641 | -
D-Ornithine:oxygen oxidoreductase (deaminating) | H2O + oxygen + D-ornithine → hydrogen peroxide + ammonium + 5-amino-2-oxopentanoic acid | cytoplasm | - | KLMA_10437 | -
D-Ornithine:oxygen oxidoreductase (deaminating) | H2O + oxygen + D-ornithine → hydrogen peroxide + ammonium + 5-amino-2-oxopentanoic acid | cytoplasm | - | KLMA_20774 | -
D-Ornithine:oxygen oxidoreductase (deaminating) | H2O + oxygen + D-ornithine → hydrogen peroxide + ammonium + 5-amino-2-oxopentanoic acid | cytoplasm | - | KLMA_30640 | -
D-Arginine:oxygen oxidoreductase (deaminating) | H+ + H2O + oxygen + D-arginine → hydrogen peroxide + ammonium + 5-guanidino-2-oxopentanoate | cytoplasm | - | KLMA_10437 | -
D-Arginine:oxygen oxidoreductase (deaminating) | H+ + H2O + oxygen + D-arginine → hydrogen peroxide + ammonium + 5-guanidino-2-oxopentanoate | cytoplasm | - | KLMA_20774 | -
D-Arginine:oxygen oxidoreductase (deaminating) | H+ + H2O + oxygen + D-arginine → hydrogen peroxide + ammonium + 5-guanidino-2-oxopentanoate | cytoplasm | - | KLMA_30640 | -
5-oxo-L-proline amidohydrolase (ATP-hydrolysing) | ATP + 2 H2O + 5-oxoproline → 2 H+ + ADP + phosphate + L-glutamate | cytoplasm | - | KLMA_10012 | -
5-oxo-L-proline amidohydrolase (ATP-hydrolysing) | ATP + 2 H2O + 5-oxoproline → 2 H+ + ADP + phosphate + L-glutamate | cytoplasm | - | KLMA_40007 | -
5-oxo-L-proline amidohydrolase (ATP-hydrolysing) | ATP + 2 H2O + 5-oxoproline → 2 H+ + ADP + phosphate + L-glutamate | cytoplasm | - | KLMA_40018 | -
CTP:dolichol O-phosphotransferase | CTP[endoplasmic reticulum] + dolichol[endoplasmic reticulum] → H+[endoplasmic reticulum] + dolichyl phosphate[endoplasmic reticulum] + CDP[endoplasmic reticulum] | several | - | KLMA_60419 | -
UDPglucose:dolichyl-phosphate beta-D-glucosyltransferase | dolichyl phosphate[endoplasmic reticulum] + UDP-D-glucose[endoplasmic reticulum] → dolichyl beta-D-glucosyl phosphate[endoplasmic reticulum] + UDP[endoplasmic reticulum] | several | - | KLMA_70223 | -
G00141[r]+phosphatidylethanolamine[r]=>diglyceride[r]+G00151[r] | G00141[endoplasmic reticulum] + phosphatidylethanolamine[endoplasmic reticulum] → diglyceride[endoplasmic reticulum] + G00151[endoplasmic reticulum] | several | - | KLMA_50071 | -
6-O-[alpha-D-mannosyl-(1->4)-alpha-D-glucosaminyl]-O-acyl-1-phosphatidyl-1D-myo-inositol[r]+phosphatidylethanolamine[r]=>6-O-{2-O-[(2-aminoethyl)phosphoryl]-alpha-D-mannosyl-(1->4)-alpha-D-glucosaminyl}-O-acyl-1-phosphatidyl-1D-myo-inositol[r]+diglyceride[r] | phosphatidylethanolamine[endoplasmic reticulum] + 6-O-[alpha-D-mannosyl-(1->4)-alpha-D-glucosaminyl]-O-acyl-1-phosphatidyl-1D-myo-inositol[endoplasmic reticulum] → 6-O-{2-O-[(2-aminoethyl)phosphoryl]-alpha-D-mannosyl-(1->4)-alpha-D-glucosaminyl}-O-acyl-1-phosphatidyl-1D-myo-inositol[endoplasmic reticulum] + diglyceride[endoplasmic reticulum] | several | - | KLMA_50250 | -
6-O-{2-O-[(2-aminoethyl)phosphoryl]-alpha-D-mannosyl-(1->4)-alpha-D-glucosaminyl}-O-acyl-1-phosphatidyl-1D-myo-inositol[r]+G10617[r]=>6-O-{alpha-D-mannosyl-(1->6)-2-O-[(2-aminoethyl)phosphoryl]-alpha-D-mannosyl-(1->4)-alpha-D-glucosaminyl}-O-acyl-1-phosphatidyl-1D-myo-inositol[r]+G10622[r] | G10617[endoplasmic reticulum] + 6-O-{2-O-[(2-aminoethyl)phosphoryl]-alpha-D-mannosyl-(1->4)-alpha-D-glucosaminyl}-O-acyl-1-phosphatidyl-1D-myo-inositol[endoplasmic reticulum] → G10622[endoplasmic reticulum] + 6-O-{alpha-D-mannosyl-(1->6)-2-O-[(2-aminoethyl)phosphoryl]-alpha-D-mannosyl-(1->4)-alpha-D-glucosaminyl}-O-acyl-1-phosphatidyl-1D-myo-inositol[endoplasmic reticulum] | several | - | KLMA_60113 | -
6-O-{alpha-D-mannosyl-(1->6)-2-O-[(2-aminoethyl)phosphoryl]-alpha-D-mannosyl-(1->4)-alpha-D-glucosaminyl}-O-acyl-1-phosphatidyl-1D-myo-inositol[r]+G10617[r]=>6-O-{alpha-D-mannosyl-(1->2)-alpha-D-mannosyl-(1->6)-2-O-[(2-aminoethyl)phosphoryl]-alpha-D-mannosyl-(1->4)-alpha-D-glucosaminyl}-O-acyl-1-phosphatidyl-1D-myo-inositol[r]+G10622[r] | G10617[endoplasmic reticulum] + 6-O-{alpha-D-mannosyl-(1->6)-2-O-[(2-aminoethyl)phosphoryl]-alpha-D-mannosyl-(1->4)-alpha-D-glucosaminyl}-O-acyl-1-phosphatidyl-1D-myo-inositol[endoplasmic reticulum] → G10622[endoplasmic reticulum] + 6-O-{alpha-D-mannosyl-(1->2)-alpha-D-mannosyl-(1->6)-2-O-[(2-aminoethyl)phosphoryl]-alpha-D-mannosyl-(1->4)-alpha-D-glucosaminyl}-O-acyl-1-phosphatidyl-1D-myo-inositol[endoplasmic reticulum] | several | - | KLMA_60009 | -
6-O-{alpha-D-mannosyl-(1->2)-alpha-D-mannosyl-(1->6)-2-O-[(2-aminoethyl)phosphoryl]-alpha-D-mannosyl-(1->4)-alpha-D-glucosaminyl}-O-acyl-1-phosphatidyl-1D-myo-inositol[r]+G10617[r]=>G00140[r]+G10622[r] | G10617[endoplasmic reticulum] + 6-O-{alpha-D-mannosyl-(1->2)-alpha-D-mannosyl-(1->6)-2-O-[(2-aminoethyl)phosphoryl]-alpha-D-mannosyl-(1->4)-alpha-D-glucosaminyl}-O-acyl-1-phosphatidyl-1D-myo-inositol[endoplasmic reticulum] → G10622[endoplasmic reticulum] + G00140[endoplasmic reticulum] | several | - | KLMA_10289 | -
G00006[r]+G10617[r]<=>G10595[r]+G10622[r] | G10595[endoplasmic reticulum] + G10622[endoplasmic reticulum] → G00006[endoplasmic reticulum] + G10617[endoplasmic reticulum] | several | - | KLMA_80379 | -
G00006[r]+G10617[r]<=>G10595[r]+G10622[r] | G00006[endoplasmic reticulum] + G10617[endoplasmic reticulum] → G10595[endoplasmic reticulum] + G10622[endoplasmic reticulum] | several | - | KLMA_80379 | -
G10595[r]+G10617[r]<=>G10596[r]+G10622[r] | G10595[endoplasmic reticulum] + G10617[endoplasmic reticulum] → G10622[endoplasmic reticulum] + G10596[endoplasmic reticulum] | several | - | KLMA_50609 | -
G10595[r]+G10617[r]<=>G10596[r]+G10622[r] | G10622[endoplasmic reticulum] + G10596[endoplasmic reticulum] → G10595[endoplasmic reticulum] + G10617[endoplasmic reticulum] | several | - | KLMA_50609 | -
G10596[r]+G10617[r]<=>G10597[r]+G10622[r] | G10617[endoplasmic reticulum] + G10596[endoplasmic reticulum] → G10622[endoplasmic reticulum] + G10597[endoplasmic reticulum] | several | - | KLMA_70199 | -
G10596[r]+G10617[r]<=>G10597[r]+G10622[r] | G10622[endoplasmic reticulum] + G10597[endoplasmic reticulum] → G10617[endoplasmic reticulum] + G10596[endoplasmic reticulum] | several | - | KLMA_70199 | -
G10597[r]+G10617[r]<=>G00007[r]+G10622[r] | G10617[endoplasmic reticulum] + G10597[endoplasmic reticulum] → G10622[endoplasmic reticulum] + G00007[endoplasmic reticulum] | several | - | KLMA_50609 | -
G10597[r]+G10617[r]<=>G00007[r]+G10622[r] | G10622[endoplasmic reticulum] + G00007[endoplasmic reticulum] → G10617[endoplasmic reticulum] + G10597[endoplasmic reticulum] | several | - | KLMA_50609 | -
G10598[r]+G10618[r]<=>G10599[r]+G10622[r] | G10622[endoplasmic reticulum] + G10599[endoplasmic reticulum] → G10598[endoplasmic reticulum] + G10618[endoplasmic reticulum] | several | - | KLMA_30269 | -
G10598[r]+G10618[r]<=>G10599[r]+G10622[r] | G10598[endoplasmic reticulum] + G10618[endoplasmic reticulum] → G10622[endoplasmic reticulum] + G10599[endoplasmic reticulum] | several | - | KLMA_30269 | -
G10599[r]+G10618[r]<=>G00008[r]+G10622[r] | G10599[endoplasmic reticulum] + G10618[endoplasmic reticulum] → G00008[endoplasmic reticulum] + G10622[endoplasmic reticulum] | several | - | KLMA_60055 | -
G00008[r]+protein asparagine[r]<=>dolichyl diphosphate[r]+G00009[r] | G00008[endoplasmic reticulum] + protein asparagine[endoplasmic reticulum] → dolichyl diphosphate[endoplasmic reticulum] + G00009[endoplasmic reticulum] | several | - | KLMA_30378 | -
G00008[r]+protein asparagine[r]<=>dolichyl diphosphate[r]+G00009[r] | dolichyl diphosphate[endoplasmic reticulum] + G00009[endoplasmic reticulum] → G00008[endoplasmic reticulum] + protein asparagine[endoplasmic reticulum] | several | - | KLMA_30378 | -
G10599[r]+G10618[r]<=>G00008[r]+G10622[r] | G00008[endoplasmic reticulum] + G10622[endoplasmic reticulum] → G10599[endoplasmic reticulum] + G10618[endoplasmic reticulum] | several | - | KLMA_60055 | -
ATP:thiamine diphosphotransferase | H+ + ATP + thiamine → TDP + AMP | cytoplasm | - | KLMA_40487 | -
ATP:thiamine diphosphotransferase | H+ + ATP + thiamine → TDP + AMP | cytoplasm | - | KLMA_20566 | -
ATP:4-amino-5-hydroxymethyl-2-methylpyrimidine 5-phosphotransferase | ATP + 4-amino-5-hydroxymethyl-2-methylpyrimidine → H+ + ADP + 4-amino-2-methyl-5-phosphomethylpyrimidine | cytoplasm | - | KLMA_30047 | -
ATP:4-amino-2-methyl-5-phosphomethylpyrimidine phosphotransferase | ATP + 4-amino-2-methyl-5-phosphomethylpyrimidine → ADP + 4-amino-2-methyl-5-diphosphomethylpyrimidine | cytoplasm | - | KLMA_30047 | -
2-methyl-4-amino-5-hydroxymethylpyrimidine-diphosphate:4-methyl-5-(2-phosphoethyl)-thiazole 2-methyl-4-aminopyridine-5-methenyltransferase | 3 H+ + 4-amino-2-methyl-5-diphosphomethylpyrimidine + 4-methyl-5-(2-phosphonooxyethyl)thiazole → diphosphate + TMP | cytoplasm | - | KLMA_40552 | -
ATP:4-methyl-5-(2-hydroxyethyl)-thiazole 2-phosphotransferase | ATP + 5-(2-hydroxyethyl)-4-methylthiazole → H+ + ADP + 4-methyl-5-(2-phosphonooxyethyl)thiazole | cytoplasm | - | KLMA_40552 | -
FAD nucleotidohydrolase | H2O + FAD → 2 H+ + AMP + FMN | cytoplasm | - | KLMA_10559 | -
GTP 7,8-8,9-dihydrolase (diphosphate-forming) | 3 H2O + GTP → 3 H+ + diphosphate + formate + 2,5-diamino-4-hydroxy-6-(5-phosphoribosylamino)pyrimidine | cytoplasm | - | KLMA_70349 | -
Pyridoxine:oxygen oxidoreductase (deaminating) | oxygen + pyridoxine → hydrogen peroxide + pyridoxal | cytoplasm | - | KLMA_70278 | -
Pyridoxine:oxygen oxidoreductase (deaminating) | oxygen + pyridoxine → hydrogen peroxide + pyridoxal | cytoplasm | - | KLMA_50241 | -
ATP:pyridoxine 5'-phosphotransferase | ATP + pyridoxine → H+ + ADP + pyridoxine 5-phosphate | cytoplasm | - | KLMA_10714 | -
Pyridoxine 5-phosphate:oxygen oxidoreductase | oxygen + pyridoxine 5-phosphate → hydrogen peroxide + pyridoxal 5-phosphate | cytoplasm | - | KLMA_50241 | -
ATP:pyridoxine 5'-phosphotransferase | ATP + pyridoxine → H+ + ADP + pyridoxine 5-phosphate | cytoplasm | - | KLMA_30504 | -
ATP:pyridoxal 5'-phosphotransferase | ATP + pyridoxamine → H+ + ADP + pyridoxamine 5-phosphate | cytoplasm | - | KLMA_10714 | -
ATP:pyridoxal 5'-phosphotransferase | ATP + pyridoxamine → H+ + ADP + pyridoxamine 5-phosphate | cytoplasm | - | KLMA_30504 | -
NAD+ glycohydrolase | H2O + NAD → H+ + ADP-ribose + nicotinamide | cytoplasm | - | - | -
ADP-ribose ribophosphohydrolase | H2O + ADP-ribose → 2 H+ + AMP + D-ribose 5-phosphate | cytoplasm | - | KLMA_80296 | -
ADP-ribose diphosphatase | H2O + ADP-ribose → 2 H+ + AMP + ribose-5-phosphate | cytoplasm | - | - | -
NAD+ phosphohydrolase | H2O + NAD → 2 H+ + AMP + NMN | cytoplasm | - | KLMA_10559 | -
NAD+ phosphohydrolase | H2O + NAD → 2 H+ + AMP + NMN | cytoplasm | - | KLMA_10640 | -
ATP:NAD+ 2'-phosphotransferase | ATP + NAD → H+ + ADP + NADP(+) | cytoplasm | - | KLMA_30282 | -
biotin:CoA ligase (AMP-forming); | H+ + ATP + biotin → diphosphate + biotinyl-5-AMP | cytoplasm | - | KLMA_60514 | -
GTP 8,9-hydrolase | H2O + GTP → H+ + formamidopyrimidine nucleoside triphosphate | cytoplasm | - | KLMA_10488 | -
formamidopyrimidine nucleoside triphosphate amidohydrolase | H2O + formamidopyrimidine nucleoside triphosphate → H+ + formate + 2,5-diaminopyrimidine nucleoside triphosphate | cytoplasm | - | KLMA_10488 | -
2,5-Diaminopyrimidine nucleoside triphosphate mutase | 2,5-diaminopyrimidine nucleoside triphosphate → 2,5-diamino-6-(5-triphosphoryl-3,4-trihydroxy-2-oxopentyl)-amino-4-oxopyrimidine | cytoplasm | - | KLMA_10488 | -
2-Amino-4-hydroxy-6-(erythro-1,2,3-trihydroxypropyl) dihydropteridine triphosphate hydrolase | 2,5-diamino-6-(5-triphosphoryl-3,4-trihydroxy-2-oxopentyl)-amino-4-oxopyrimidine → H2O + 7,8-dihydroneopterin 3-triphosphate | cytoplasm | - | KLMA_10488 | -
2-Amino-4-hydroxy-6-(erythro-1,2,3-trihydroxypropyl) dihydropteridine triphosphate phosphohydrolase (alkaline optimum) | 3 H2O + 7,8-dihydroneopterin 3-triphosphate → 2 H+ + 3 phosphate + 7,8-dihydroneopterin | cytoplasm | - | KLMA_70377 | -
2-amino-4-hydroxy-6-(D-erythro-1,2,3-trihydroxypropyl)-7,8-dihydropteridine glycolaldehyde-lyase | 7,8-dihydroneopterin → 2-amino-6-(hydroxymethyl)-7,8-dihydropteridin-4-ol + glycolaldehyde | cytoplasm | - | KLMA_10126 | -
ATP:2-amino-4-hydroxy-6-hydroxymethyl-7,8-dihydropteridine 6'-pyrophosphotransferase | ATP + 2-amino-6-(hydroxymethyl)-7,8-dihydropteridin-4-ol → H+ + AMP + (2-amino-4-hydroxy-7,8-dihydropteridin-6-yl)methyl trihydrogen diphosphate | cytoplasm | - | KLMA_10126 | -
S-Aminomethyldihydrolipoylprotein:(6S)-tetrahydrofolate aminomethyltransferase (ammonia-forming) | H+ + 5-formyltetrahydrofolic acid → H2O + 5,10-methenyl-THF | cytoplasm | - | KLMA_50231 | -
5-Formyltetrahydrofolate cyclo-ligase (ADP-forming) | ATP + 5-formyltetrahydrofolic acid → ADP + phosphate + 5,10-methenyl-THF | cytoplasm | - | KLMA_10513 | -
Cytochrome c apocytochrome-c-lyase | apocytochrome c + ferroheme b → cytochrome c | cytoplasm | - | KLMA_80238 | -
Cytochrome c apocytochrome-c-lyase | apocytochrome c + ferroheme b → cytochrome c | cytoplasm | - | KLMA_60164 | -
Coproporphyrinogen:oxygen oxidoreductase(decarboxylating) | 2 H+ + oxygen + coproporphyrinogen III → 2 carbon dioxide + 2 H2O + protoporphyrinogen | cytoplasm | - | KLMA_40115 | -
2-hexaprenyl-6-methoxyphenol[m]+oxygen[m]=> 2-hexaprenyl-6-methoxy-1,4-benzoquinone[m]+H2O[m] | oxygen + 2-hexaprenyl-6-methoxyphenol → H2O + 2-hexaprenyl-6-methoxy-1,4-benzoquinone | mitochondrion | - | KLMA_10125 | -
2-hexaprenyl-6-methoxy-3-methyl-1,4-benzoquinone[m]+H+[m]+NADPH[m]+oxygen[m]=> 2-hexaprenyl-5-hydroxy-6-methoxy-3-methyl-1,4-benzoquinone[m]+H2O[m]+NADP(+)[m] | H+ + NADPH + oxygen + 2-hexaprenyl-6-methoxy-3-methyl-1,4-benzoquinone → H2O + NADP(+) + 2-hexaprenyl-5-hydroxy-6-methoxy-3-methyl-1,4-benzoquinone | mitochondrion | - | KLMA_20608 | -
4-hydroxybenzoate[m]+hexaprenyl diphosphate[m]=>3-hexaprenyl-4-hydroxybenzoic acid[m]+diphosphate[m] | 4-hydroxybenzoate + hexaprenyl diphosphate → 2 H+ + diphosphate + 3-hexaprenyl-4-hydroxybenzoic acid | mitochondrion | - | KLMA_20244 | -
solanesyl-diphosphate:4-hydroxybenzoate nonaprenyltransferase | 4-hydroxybenzoate + nonaprenyl diphosphate → 2 H+ + diphosphate + nonaprenyl 4-hydroxybenzoate | mitochondrion | - | KLMA_20244 | -
4-hydroxybenzoate[m]+all-trans-polyprenyl diphosphate[m] => 4-hydroxy-3-polyprenylbenzoate[m]+diphosphate[m] | 4-hydroxybenzoate + all-trans-polyprenyl diphosphate → 2 H+ + diphosphate + 4-hydroxy-3-polyprenylbenzoate | mitochondrion | - | KLMA_20244 | -
4-Nitrophenyl phosphate phosphohydrolase | H2O + 4-nitrophenyl phosphate → phosphate + 4-nitrophenol | cytoplasm | - | KLMA_50608 | -
4-Nitrophenyl phosphate phosphohydrolase | H2O + 4-nitrophenyl phosphate → phosphate + 4-nitrophenol | cytoplasm | - | KLMA_70377 | -
4-Nitrophenyl phosphate phosphohydrolase | H2O + 4-nitrophenyl phosphate → phosphate + 4-nitrophenol | mitochondrion | - | KLMA_50608 | -
4-Nitrophenyl phosphate phosphohydrolase | H2O + 4-nitrophenyl phosphate → phosphate + 4-nitrophenol | mitochondrion | - | KLMA_70377 | -
tamoxifen,NADPH:oxygen oxidoreductase (N-oxide-forming) | H+ + NADPH + oxygen + tamoxifen → H2O + NADP(+) + tamoxifen N-oxide | cytoplasm | - | KLMA_10464 | -
tamoxifen,NADPH:oxygen oxidoreductase (N-oxide-forming) | H+ + NADPH + oxygen + tamoxifen → H2O + NADP(+) + tamoxifen N-oxide | cytoplasm | - | KLMA_20781 | -
tamoxifen,NADPH:oxygen oxidoreductase (N-oxide-forming) | H+ + NADPH + oxygen + tamoxifen → H2O + NADP(+) + tamoxifen N-oxide | cytoplasm | - | KLMA_30019 | -
tamoxifen,NADPH:oxygen oxidoreductase (N-oxide-forming) | H+ + NADPH + oxygen + tamoxifen → H2O + NADP(+) + tamoxifen N-oxide | cytoplasm | - | KLMA_40153 | -
5,6-dihydro-5-fluorouracil amidohydrolase | H2O + 5,6-dihydro-5-fluorouracil → alpha-fluoro-beta-ureidopropionic acid | cytoplasm | - | KLMA_60002 | -
L-Cysteine:tRNA(Cys) ligase (AMP-forming) | ATP + L-cysteine + tRNA(Cys), mitochondrial → diphosphate + AMP + Cys-tRNA(Cys) | mitochondrion | - | KLMA_10137 | -
L-Histidine:tRNA(His) ligase (AMP-forming) | ATP + L-histidine + tRNA(His), mitochondrial → diphosphate + AMP + His-tRNA(His) | mitochondrion | - | KLMA_70127 | -
Fructose conversions (beta-D-Fructose=>D-Fructose) | beta-D-fructose → D-fructose | cytoplasm | - | - | -
2-acylglycerol acylhydrolase | H2O + 2-acylglycerol → fatty acid + glycerol | cytoplasm | - | KLMA_50217 | -
2-Aminoacrylate aminohydrolase | H2O + dehydroalanine → pyruvate + ammonium | mitochondrion | - | KLMA_10018 | -
2-Aminoacrylate aminohydrolase | H2O + dehydroalanine → pyruvate + ammonium | mitochondrion | - | KLMA_20637 | -
3alpha,7alpha-Dihydroxy-5beta-cholestanate:CoA ligase (AMP-forming) | ATP + coenzyme A + 3alpha,7alpha-dihydroxy-5beta-cholestanate → AMP + diphosphate + 3alpha,7alpha-dihydroxy-5beta-cholestanoyl-CoA | cytoplasm | - | KLMA_50235 | -
acid phosphatase (secreted) | H2O + FMN → phosphate + riboflavin | extracellular | - | KLMA_10834 | -
acid phosphatase (secreted) | H2O + FMN → phosphate + riboflavin | extracellular | - | KLMA_20829 | -
aldehyde dehydrogenase (isoamyl alcohol, NAD) | H+ + NADH + 3-methylbutanal → NAD + isoamylol | mitochondrion | - | KLMA_40102 | -
aldehyde dehydrogenase (isoamyl alcohol, NAD) | H+ + NADH + 3-methylbutanal → NAD + isoamylol | mitochondrion | - | KLMA_40220 | -
aldehyde dehydrogenase (isoamyl alcohol, NAD) | H+ + NADH + 3-methylbutanal → NAD + isoamylol | mitochondrion | - | KLMA_80306 | -
aldehyde dehydrogenase (isoamyl alcohol, NAD) | H+ + NADH + 3-methylbutanal → NAD + isoamylol | mitochondrion | - | KLMA_20158 | -
aldehyde dehydrogenase (isoamyl alcohol, NAD) | H+ + NADH + 3-methylbutanal → NAD + isoamylol | mitochondrion | - | KLMA_20005 | -
aldehyde dehydrogenase (isoamyl alcohol, NAD) | H+ + NADH + 3-methylbutanal → NAD + isoamylol | mitochondrion | - | KLMA_50315 | -
aldehyde dehydrogenase (isoamyl alcohol, NAD) | H+ + NADH + 3-methylbutanal → NAD + isoamylol | mitochondrion | - | KLMA_40624 | -
aldehyde dehydrogenase (isobutyl alcohol, NAD) | H+ + NADH + isobutyraldehyde → NAD + isobutanol | cytoplasm | - | KLMA_40102 | -
aldehyde dehydrogenase (isobutyl alcohol, NAD) | H+ + NADH + isobutyraldehyde → NAD + isobutanol | cytoplasm | - | KLMA_40220 | -
aldehyde dehydrogenase (isobutyl alcohol, NAD) | H+ + NADH + isobutyraldehyde → NAD + isobutanol | cytoplasm | - | KLMA_80306 | -
aldehyde dehydrogenase (isobutyl alcohol, NAD) | H+ + NADH + isobutyraldehyde → NAD + isobutanol | cytoplasm | - | KLMA_20158 | -
aldehyde dehydrogenase (isobutyl alcohol, NAD) | H+ + NADH + isobutyraldehyde → NAD + isobutanol | cytoplasm | - | KLMA_20005 | -
aldehyde dehydrogenase (isobutyl alcohol, NAD) | H+ + NADH + isobutyraldehyde → NAD + isobutanol | cytoplasm | - | KLMA_50315 | -
aldehyde dehydrogenase (isobutyl alcohol, NAD) | H+ + NADH + isobutyraldehyde → NAD + isobutanol | cytoplasm | - | KLMA_40624 | -
aldehyde dehydrogenase (isobutyl alcohol, NAD) | H+ + NADH + isobutyraldehyde → NAD + isobutanol | mitochondrion | - | KLMA_40102 | -
aldehyde dehydrogenase (isobutyl alcohol, NAD) | H+ + NADH + isobutyraldehyde → NAD + isobutanol | mitochondrion | - | KLMA_40220 | -
aldehyde dehydrogenase (isobutyl alcohol, NAD) | H+ + NADH + isobutyraldehyde → NAD + isobutanol | mitochondrion | - | KLMA_80306 | -
aldehyde dehydrogenase (isobutyl alcohol, NAD) | H+ + NADH + isobutyraldehyde → NAD + isobutanol | mitochondrion | - | KLMA_20158 | -
aldehyde dehydrogenase (isobutyl alcohol, NAD) | H+ + NADH + isobutyraldehyde → NAD + isobutanol | mitochondrion | - | KLMA_20005 | -
aldehyde dehydrogenase (isobutyl alcohol, NAD) | H+ + NADH + isobutyraldehyde → NAD + isobutanol | mitochondrion | - | KLMA_50315 | -
aldehyde dehydrogenase (isobutyl alcohol, NAD) | H+ + NADH + isobutyraldehyde → NAD + isobutanol | mitochondrion | - | KLMA_40624 | -
aldehyde dehydrogenase (isobutyl alcohol, NADP) | H+ + NADPH + isobutyraldehyde → NADP(+) + isobutanol | cytoplasm | - | KLMA_80339 | -
ATP diphosphohydrolase (phosphate-forming) | ATP + 2 H2O → 2 H+ + AMP + 2 phosphate | cytoplasm | - | KLMA_50381 | -
ATP:1D-myo-inositol-5-diphosphate-pentakisphosphate phosphotransferase | ATP + 5-diphospho-1D-myo-inositol pentakisphosphate → ADP + 1D-myo-Inositol bisdiphosphate tetrakisphosphate | cytoplasm | - | KLMA_40523 | -
ATP:NADH 2'-phosphotransferase | NADH + ATP → H+ + NADPH + ADP | mitochondrion | - | KLMA_60357 | -
bicarbonate[c]+H+[c]<=>carbon dioxide[c]+H2O[c] | carbon dioxide + H2O → H+ + bicarbonate | cytoplasm | - | KLMA_80142 | -
carbonyl reductase | H+ + NADPH + 4-(N-nitrosomethylamino)-1-(3-pyridyl)-1-butanone → NADP(+) + 4-(methylnitrosamino)-1-(3-pyridyl)-1-butanol | cytoplasm | - | KLMA_10783 | -
carbonyl reductase | H+ + NADPH + 4-(N-nitrosomethylamino)-1-(3-pyridyl)-1-butanone → NADP(+) + 4-(methylnitrosamino)-1-(3-pyridyl)-1-butanol | mitochondrion | - | KLMA_10783 | -
D-Galactosyl-N-acetyl-D-galactosaminyl-(N-acetylneuraminyl)-D- galactosyl-D-glucosylceramide galactohydrolase | H2O + D-galactosyl-N-acetyl-D-galactosaminyl-(N-acetylneuraminyl)-D-galactosyl-D-glucosylceramide → D-galactose + N-acetyl-D-galactosaminyl-(N-acetylneuraminyl)-D-galactosyl-D-glucosylceramide | cytoplasm | - | KLMA_30009 | -
diphosphate phosphohydrolase; | diphosphate + H2O → H+ + 2 phosphate | cytoplasm | - | KLMA_60131 | -
diphosphate phosphohydrolase; | diphosphate + H2O → H+ + 2 phosphate | cytoplasm | - | KLMA_20062 | -
endopolygalacturonase | H2O + pectin → D-galacturonate | extracellular | - | KLMA_10516 | -
H2O[c]+steryl ester[c] => fatty acid[c]+sterol[c] | H2O + steryl ester → fatty acid + sterol | cytoplasm | - | KLMA_30221 | -
L-sorbitol dehydrogenase (L-sorbose-producing) | NAD + L-glucitol → H+ + NADH + L-sorbose | cytoplasm | - | KLMA_70044 | -
Lactose galactohydrolase | H2O + lactose → D-galactose + D-glucose | cytoplasm | - | KLMA_30009 | -
NADH:quinone oxidoreductase | NADH + quinone → H+ + NAD + hydroquinone | mitochondrion | - | KLMA_10429 | -
NADH:quinone oxidoreductase | NADH + quinone → H+ + NAD + hydroquinone | mitochondrion | - | KLMA_10695 | -
NADH:quinone oxidoreductase | NADH + quinone → H+ + NAD + hydroquinone | mitochondrion | - | KLMA_10279 | -
NADH:ubiquinone oxidoreductase | H+ + NADH + ubiquinone-6 → NAD + ubiquinol-6 | mitochondrion | - | KLMA_10695 | -
NADH:ubiquinone oxidoreductase | H+ + NADH + ubiquinone-6 → NAD + ubiquinol-6 | mitochondrion | - | KLMA_10279 | -
NADPH:quinone oxidoreductase | NADPH + quinone → H+ + NADP(+) + hydroquinone | mitochondrion | - | KLMA_10429 | -
NADPH:quinone oxidoreductase | NADPH + quinone → H+ + NADP(+) + hydroquinone | mitochondrion | - | KLMA_10695 | -
NADPH:quinone oxidoreductase | NADPH + quinone → H+ + NADP(+) + hydroquinone | mitochondrion | - | KLMA_10279 | -
nitric oxide, NAD(P)H2:oxygen oxidoreductase | H+ + NADH + 2 oxygen + 2 nitric oxide → NAD + 2 nitrate | cytoplasm | - | KLMA_30024 | -
nitric oxide, NADPH2:oxygen oxidoreductase | H+ + NADPH + 2 oxygen + 2 nitric oxide → NADP(+) + 2 nitrate | cytoplasm | - | KLMA_30024 | -
peroxisomal acyl-CoA thioesterase (4:0) | H2O + butanoyl-CoA → H+ + coenzyme A + butyrate | cytoplasm | - | KLMA_60086 | -
sn-glycerol 3-phosphate:quinone oxidoreductase | glycerol 3-phosphate + quinone → 2 H+ + hydroquinone + dihydroxyacetone phosphate | mitochondrion | - | KLMA_30722 | -
sn-glycerol 3-phosphate:ubiquinone oxidoreductase | ubiquinone-6 + glycerol 3-phosphate → ubiquinol-6 + dihydroxyacetone phosphate | mitochondrion | - | KLMA_30722 | -
thiamin diphosphatase | 2 H2O + TDP → 3 H+ + 2 phosphate + thiamine | extracellular | - | KLMA_20829 | -
thiamin phosphatase | H2O + TMP → 2 H+ + phosphate + thiamine | extracellular | - | KLMA_20829 | -
ATP maintenance | ATP + H2O → H+ + ADP + phosphate | cytoplasm | - | - | -
2,3''-cyclic-nucleotide 3''-phosphodiesterase | H2O + Arr GT p → H+ + Arr1p | cytoplasm | - | - | -
2,3''-cyclic-nucleotide 3''-phosphodiesterase | H2O + Arr1p → diphosphate + ADP-ribose | cytoplasm | - | - | -
Ubiquitin of protein | ATP + H2O + Ubiquitin → H+ + AMP + diphosphate + Ubiquitin for Transfer | cytoplasm | - | - | -
PDI reoxidation GSSG | 2 glutathione + PDI-ox → glutathione disulfide + PDI | endoplasmic reticulum | - | - | -
DAG lipase (1-16:0, 2-26:0), lipid particle | 1,2-diacyl-sn-glycerol + H2O → 1-monoglyceride + H+ + cerotic acid | lipid particle | - | - | -
phytoceramidase | cerotic acid + phytosphingosine → ceramide-2(C26) | endoplasmic reticulum | - | - | -
r_0037_2_fwd_complex_formation | KLMA 40391 folding → r 0037 2 fwd complex | cytoplasm | - | - | -
r_0037_2_rvs_complex_formation | KLMA 40391 folding → r 0037 2 rvs complex | cytoplasm | - | - | -
r_0038_2_fwd_complex_formation | KLMA 40391 folding → r 0038 2 fwd complex | cytoplasm | - | - | -
r_0038_2_rvs_complex_formation | KLMA 40391 folding → r 0038 2 rvs complex | cytoplasm | - | - | -
r_0166_3_fwd_complex_formation | KLMA 30019 folding → r 0166 3 fwd complex | cytoplasm | - | - | -
r_0166_3_rvs_complex_formation | KLMA 30019 folding → r 0166 3 rvs complex | cytoplasm | - | - | -
r_0330_complex_formation | KLMA 50235 folding → r 0330 complex | cytoplasm | - | - | -
r_0489_complex_formation | KLMA 60077 folding → r 0489 complex | cytoplasm | - | - | -
r_0490_complex_formation | KLMA 60077 folding → r 0490 complex | cytoplasm | - | - | -
r_0516_complex_formation | KLMA 60002 folding → r 0516 complex | cytoplasm | - | - | -
r_0517_complex_formation | KLMA 60002 folding → r 0517 complex | cytoplasm | - | - | -
r_0531_complex_formation | KLMA 70086 folding → r 0531 complex | cytoplasm | - | - | -
r_0532_complex_formation | KLMA 70086 folding → r 0532 complex | cytoplasm | - | - | -
r_0533_2_complex_formation | KLMA 60037 folding → r 0533 2 complex | cytoplasm | - | - | -
r_0534_2_complex_formation | KLMA 60037 folding → r 0534 2 complex | cytoplasm | - | - | -
r_0546_3_complex_formation | KLMA 60037 folding → r 0546 3 complex | cytoplasm | - | - | -
r_0558_3_fwd_complex_formation | KLMA 60037 folding → r 0558 3 fwd complex | cytoplasm | - | - | -
r_0558_3_rvs_complex_formation | KLMA 60037 folding → r 0558 3 rvs complex | cytoplasm | - | - | -
r_0561_complex_formation | KLMA 60077 folding → r 0561 complex | cytoplasm | - | - | -
r_0562_fwd_complex_formation | KLMA 60077 folding → r 0562 fwd complex | cytoplasm | - | - | -
r_0562_rvs_complex_formation | KLMA 60077 folding → r 0562 rvs complex | cytoplasm | - | - | -
r_0589_5_complex_formation | KLMA 60037 folding → r 0589 5 complex | cytoplasm | - | - | -
r_0628_fwd_complex_formation | KLMA 40491 folding → r 0628 fwd complex | cytoplasm | - | - | -
r_0628_rvs_complex_formation | KLMA 40491 folding → r 0628 rvs complex | cytoplasm | - | - | -
r_0629_fwd_complex_formation | KLMA 40491 folding → r 0629 fwd complex | cytoplasm | - | - | -
r_0629_rvs_complex_formation | KLMA 40491 folding → r 0629 rvs complex | cytoplasm | - | - | -
r_0630_fwd_complex_formation | KLMA 40491 folding → r 0630 fwd complex | cytoplasm | - | - | -
r_0630_rvs_complex_formation | KLMA 40491 folding → r 0630 rvs complex | cytoplasm | - | - | -
r_0631_fwd_complex_formation | KLMA 40491 folding → r 0631 fwd complex | cytoplasm | - | - | -
r_0631_rvs_complex_formation | KLMA 40491 folding → r 0631 rvs complex | cytoplasm | - | - | -
r_0670_fwd_complex_formation | KLMA 50412 folding → r 0670 fwd complex | cytoplasm | - | - | -
r_0670_rvs_complex_formation | KLMA 50412 folding → r 0670 rvs complex | cytoplasm | - | - | -
r_0671_fwd_complex_formation | KLMA 50412 folding → r 0671 fwd complex | cytoplasm | - | - | -
r_0671_rvs_complex_formation | KLMA 50412 folding → r 0671 rvs complex | cytoplasm | - | - | -
r_0741_complex_formation | KLMA 40528 folding → r 0741 complex | cytoplasm | - | - | -
r_0743_complex_formation | KLMA 60327 folding → r 0743 complex | cytoplasm | - | - | -
r_0765_complex_formation | KLMA 60327 folding → r 0765 complex | cytoplasm | - | - | -
r_0860_fwd_complex_formation | KLMA 10787 folding → r 0860 fwd complex | cytoplasm | - | - | -
r_0860_rvs_complex_formation | KLMA 10787 folding → r 0860 rvs complex | cytoplasm | - | - | -
r_0960_fwd_complex_formation | KLMA 20811 folding → r 0960 fwd complex | cytoplasm | - | - | -
r_0960_rvs_complex_formation | KLMA 20811 folding → r 0960 rvs complex | cytoplasm | - | - | -
r_0973_fwd_complex_formation | KLMA 30545 folding → r 0973 fwd complex | cytoplasm | - | - | -
r_0973_rvs_complex_formation | KLMA 30545 folding → r 0973 rvs complex | cytoplasm | - | - | -
r_1004_complex_formation | KLMA 20779 folding → r 1004 complex | cytoplasm | - | - | -
r_1005_complex_formation | KLMA 20779 folding → r 1005 complex | cytoplasm | - | - | -
r_1006_complex_formation | KLMA 20779 folding → r 1006 complex | cytoplasm | - | - | -
r_1007_complex_formation | KLMA 20779 folding → r 1007 complex | cytoplasm | - | - | -
r_1015_fwd_complex_formation | KLMA 20779 folding → r 1015 fwd complex | cytoplasm | - | - | -
r_1015_rvs_complex_formation | KLMA 20779 folding → r 1015 rvs complex | cytoplasm | - | - | -
r_1016_fwd_complex_formation | KLMA 20779 folding → r 1016 fwd complex | cytoplasm | - | - | -
r_1016_rvs_complex_formation | KLMA 20779 folding → r 1016 rvs complex | cytoplasm | - | - | -
r_1090_3_complex_formation | KLMA 30019 folding → r 1090 3 complex | cytoplasm | - | - | -
r_1095_complex_formation | KLMA 60002 folding → r 1095 complex | cytoplasm | - | - | -
r_1124_3_fwd_complex_formation | KLMA 60037 folding → r 1124 3 fwd complex | cytoplasm | - | - | -
r_1124_3_rvs_complex_formation | KLMA 60037 folding → r 1124 3 rvs complex | cytoplasm | - | - | -
r_1125_3_fwd_complex_formation | KLMA 60037 folding → r 1125 3 fwd complex | cytoplasm | - | - | -
r_1125_3_rvs_complex_formation | KLMA 60037 folding → r 1125 3 rvs complex | cytoplasm | - | - | -
r_1135_complex_formation | KLMA 50235 folding → r 1135 complex | cytoplasm | - | - | -
r_1179_fwd_complex_formation | KLMA 10787 folding → r 1179 fwd complex | cytoplasm | - | - | -
r_1179_rvs_complex_formation | KLMA 10787 folding → r 1179 rvs complex | cytoplasm | - | - | -
KLMA 10005 GPI G6 M9 ERAD2B | KLMA_10005_GPI_G6_M9_misf → KLMA_10005_GPI_G6_M9_misf_G1 | endoplasmic reticulum | - | - | -
KLMA_10005_GPI_G6_M9_Survaliancecplx formation of misfoled protein_Yos9p_Hrd3p_Hrd1p_Usa1p_Der1p | KLMA_10005_GPI_G6_M9_misf_G4 → KLMA_10005_GPI_G6_M9_misf_G5 | endoplasmic reticulum | - | - | -
KLMA_10005_degradation_misfolding_c | KLMA 10005 misfolding → KLMA 10005 subunit | cytoplasm | - | - | -
r_KLMA_10005_subunit_degradation | 692 ATP + 692 H2O + KLMA 10005 subunit → 692 H+ + 692 ADP + 692 phosphate + 31 L-glycine + 65 L-serine + 20 L-glutamate + 8 L-glutamine + 13 L-aspartate + 44 L-alanine + 18 L-asparagine + 19 L-arginine + 32 L-threonine + 10 L-cysteine + 11 L-tryptophan + 19 L-methionine + 58 L-leucine + 49 L-valine + 41 L-isoleucine + 19 L-lysine + 17 L-proline + 9 L-histidine + 32 L-phenylalanine + 19 L-tyrosine | cytoplasm | - | - | -
KLMA 10005 GPI G6 M9 cycle accumulation | KLMA_10005_GPI_G6_M9_misf → KLMA_10005_GPI_G6_M9_misf2 | endoplasmic reticulum | - | - | -
KLMA 10005 GPI G6 M8 GLNG Golgi N linked glycosylation I sec Och1p complex | 2 GDP-alpha-D-mannose[Golgi] + KLMA 10005 GPI G6 M8[Golgi] → 2 GDP[Golgi] + KLMA 10005 GPI G6 M8 GNG G1[Golgi] | Golgi | - | - | -
KLMA 10005 GPI G6 M8 GLNG Golgi N linked glycosylation II sec MPOLI complex | 2 GDP-alpha-D-mannose[Golgi] + KLMA 10005 GPI G6 M8 GNG G1[Golgi] → 2 GDP[Golgi] + KLMA 10005 GPI G6 M8 GNG G2[Golgi] | Golgi | - | - | -
KLMA 10005 GPI G6 M8 GLNG Golgi N linked glycosylation III sec MPoLII complex | 15.6 GDP-alpha-D-mannose[Golgi] + KLMA 10005 GPI G6 M8 GNG G2[Golgi] → 15.6 GDP[Golgi] + KLMA 10005 GPI G6 M8 GNG G3[Golgi] | Golgi | - | - | -
KLMA 10005 GPI G6 M8 GLNG Golgi N linked glycosylation II sec Mnn1p Mnn2p Mnn5p complex | 2 GDP-alpha-D-mannose[Golgi] + KLMA 10005 GPI G6 M8 GNG G3[Golgi] → 2 GDP[Golgi] + KLMA 10005 GPI G6 M8 GNG G4[Golgi] | Golgi | - | - | -
KLMA_10005_GPI_G6_M8_GNG_G4 Mature | KLMA 10005 GPI G6 M8 GNG G4[Golgi] → KLMA 10005 GPI G6 M8 GNG G4 mature[Golgi] | Golgi | - | - | -
KLMA_10008_ERAD2B | KLMA_10008_misf → KLMA_10008_misf_G1 | endoplasmic reticulum | - | - | -
KLMA_10008_ER no real function3 | KLMA_10008_misf_G1 → KLMA_10008_misf_G2 | endoplasmic reticulum | - | - | -
KLMA_10008_ER no real function4 | KLMA_10008_misf_G2 → KLMA_10008_misf_G3 | endoplasmic reticulum | - | - | -
KLMA 10008 GPImisfoldII | KLMA_10008_misf_G3 → KLMA_10008_misf_G4 | endoplasmic reticulum | - | - | -
KLMA_10008_Survaliancecplx formation of misfoled protein_Yos9p_Hrd3p_Hrd1p_Usa1p_Der1p | KLMA_10008_misf_G4 → KLMA_10008_misf_G5 | endoplasmic reticulum | - | - | -
KLMA 10008 ERAD sec Dsk2p Rad23p Uba1p complex | KLMA 10008 misf G6 → KLMA 10008 misfolding | cytoplasm | - | - | -
KLMA_10008_degradation_misfolding_c | KLMA 10008 misfolding → KLMA 10008 subunit | cytoplasm | - | - | -
r_KLMA_10008_subunit_degradation | 798 ATP + 798 H2O + KLMA 10008 subunit → 798 H+ + 798 ADP + 798 phosphate + 41 L-glycine + 43 L-serine + 23 L-glutamate + 20 L-glutamine + 20 L-aspartate + 49 L-alanine + 21 L-asparagine + 25 L-arginine + 36 L-threonine + 12 L-cysteine + 17 L-tryptophan + 24 L-methionine + 69 L-leucine + 47 L-valine + 48 L-isoleucine + 28 L-lysine + 18 L-proline + 8 L-histidine + 35 L-phenylalanine + 31 L-tyrosine | cytoplasm | - | - | -
KLMA_10008_cycle_accumulation | KLMA_10008_misf → KLMA_10008_misf2 | endoplasmic reticulum | - | - | -
KLMA_10008 Mature | KLMA_10008[Golgi] → KLMA 10008 mature[Golgi] | Golgi | - | - | -
KLMA 10009 M9 ERAD2B | KLMA_10009_M9_misf → KLMA_10009_M9_misf_G1 | endoplasmic reticulum | - | - | -
KLMA 10009 M9 GPImisfoldII | KLMA_10009_M9_misf_G3 → KLMA_10009_M9_misf_G4 | endoplasmic reticulum | - | - | -
KLMA_10009_M9_Survaliancecplx formation of misfoled protein_Yos9p_Hrd3p_Hrd1p_Usa1p_Der1p | KLMA_10009_M9_misf_G4 → KLMA_10009_M9_misf_G5 | endoplasmic reticulum | - | - | -
KLMA_10009_degradation_misfolding_c | KLMA 10009 misfolding → KLMA 10009 subunit | cytoplasm | - | - | -
r_KLMA_10009_subunit_degradation | 635 ATP + 635 H2O + KLMA 10009 subunit → 635 H+ + 635 ADP + 635 phosphate + 47 L-glycine + 47 L-serine + 8 L-glutamate + 15 L-glutamine + 8 L-aspartate + 49 L-alanine + 11 L-asparagine + 13 L-arginine + 24 L-threonine + 8 L-cysteine + 15 L-tryptophan + 17 L-methionine + 52 L-leucine + 40 L-valine + 37 L-isoleucine + 14 L-lysine + 22 L-proline + 9 L-histidine + 37 L-phenylalanine + 17 L-tyrosine | cytoplasm | - | - | -
KLMA 10009 M9 cycle accumulation | KLMA_10009_M9_misf → KLMA_10009_M9_misf2 | endoplasmic reticulum | - | - | -
KLMA 10009 M8 GLNG Golgi N linked glycosylation I sec Och1p complex | GDP-alpha-D-mannose[Golgi] + KLMA 10009 M8[Golgi] → GDP[Golgi] + KLMA 10009 M8 GNG G1[Golgi] | Golgi | - | - | -
KLMA 10009 M8 GLNG Golgi N linked glycosylation II sec MPOLI complex | GDP-alpha-D-mannose[Golgi] + KLMA 10009 M8 GNG G1[Golgi] → GDP[Golgi] + KLMA 10009 M8 GNG G2[Golgi] | Golgi | - | - | -
KLMA 10009 M8 GLNG Golgi N linked glycosylation III sec MPoLII complex | 7.8 GDP-alpha-D-mannose[Golgi] + KLMA 10009 M8 GNG G2[Golgi] → 7.8 GDP[Golgi] + KLMA 10009 M8 GNG G3[Golgi] | Golgi | - | - | -
KLMA 10009 M8 GLNG Golgi N linked glycosylation II sec Mnn1p Mnn2p Mnn5p complex | GDP-alpha-D-mannose[Golgi] + KLMA 10009 M8 GNG G3[Golgi] → GDP[Golgi] + KLMA 10009 M8 GNG G4[Golgi] | Golgi | - | - | -
KLMA_10009_M8_GNG_G4 Mature | KLMA 10009 M8 GNG G4[Golgi] → KLMA 10009 M8 GNG G4 mature[Golgi] | Golgi | - | - | -